One subsystem of The Consensus Genome-Scale Metabolic Model of Yeast (uditakankananonononono/weird-11-ai-evolved-biofactories), a genome-scale metabolic model of Saccharomyces cerevisiae S288C: 22 reactions and 12 genes.

1. 2-aceto-2-hydroxybutanoate synthase, EC 2.2.1.6
   2-oxobutanoate + H+ + pyruvate => (S)-2-acetyl-2-hydroxybutanoate + CO2  (mitochondrion)
   Genes: (ILV6 and ILV2) or ILV2
   Evidence: PMID 8972574
   KEGG R08648; MetaNetX MNXR95260

2. ketol-acid reductoisomerase (2-aceto-2-hydroxybutanoate), EC 1.1.1.86
   (S)-2-acetyl-2-hydroxybutanoate + H+ + NADPH => (2R,3R)-2,3-dihydroxy-3-methylpentanoate + NADP(+)  (mitochondrion)
   Genes: ILV5
   Evidence: PMID 3027658
   MetaNetX MNXR100902

3. dihydroxy-acid dehydratase (2,3-dihydroxy-3-methylpentanoate), EC 4.2.1.9
   (2R,3R)-2,3-dihydroxy-3-methylpentanoate => (S)-3-methyl-2-oxopentanoate + H2O  (mitochondrion)
   Genes: ILV3
   Evidence: PMID 14576278
   KEGG R05070; MetaNetX MNXR97359

4. isoleucine transaminase, EC 2.6.1.42
   2-oxoglutarate + L-isoleucine <=> (S)-3-methyl-2-oxopentanoate + L-glutamate  (mitochondrion)
   Genes: BAT1
   Evidence: PMID 8798704
   KEGG R02199; MetaNetX MNXR96228

5. leucine transaminase, EC 2.6.1.42
   2-oxoglutarate + L-leucine <=> 4-methyl-2-oxopentanoate + L-glutamate  (mitochondrion)
   Genes: BAT1
   Evidence: PMID 8798704
   KEGG R01090; MetaNetX MNXR96229

6. valine transaminase, mitochondiral, EC 2.6.1.42
   2-oxoglutarate + L-valine <=> 3-methyl-2-oxobutanoate + L-glutamate  (mitochondrion)
   Genes: BAT1
   Evidence: PMID 9748245
   KEGG R01214; MetaNetX MNXR96230

7. 2-isopropylmalate synthase, EC 2.3.3.13
   3-methyl-2-oxobutanoate + acetyl-CoA + H2O => 2-isopropylmalate + CoA + H+  (mitochondrion)
   Genes: LEU4
   Evidence: PMID 6090272
   KEGG R01213; MetaNetX MNXR100879

8. 2-oxo-4-methyl-3-carboxypentanoate decarboxylation, EC 2.6.1.42
   (2S)-2-isopropyl-3-oxosuccinate + H+ => 4-methyl-2-oxopentanoate + CO2  (mitochondrion)
   Genes: BAT1
   KEGG R01652; MetaNetX MNXR102180

9. 3-isopropylmalate dehydratase, EC 4.2.1.33
   (2R,3S)-3-isopropylmalate <=> 2-isopropylmaleic acid + H2O  (cytoplasm)
   Genes: LEU1
   Evidence: PMID 3071717
   KEGG R04001; MetaNetX MNXR100827

10. 2-isopropylmalate hydratase, EC 4.2.1.33
   2-isopropylmaleic acid + H2O <=> 2-isopropylmalate  (cytoplasm)
   Genes: LEU1
   Evidence: PMID 3071717
   KEGG R03968; MetaNetX MNXR100826

11. 3-isopropylmalate dehydrogenase, EC 1.1.1.85
   (2R,3S)-3-isopropylmalate + NAD => (2S)-2-isopropyl-3-oxosuccinate + H+ + NADH  (cytoplasm)
   Genes: LEU2
   Evidence: PMID 6297759
   KEGG R04426; MetaNetX MNXR100878

12. 2-oxo-4-methyl-3-carboxypentanoate decarboxylation, EC 2.6.1.42
   (2S)-2-isopropyl-3-oxosuccinate + H+ => 4-methyl-2-oxopentanoate + CO2  (cytoplasm)
   Genes: BAT2
   KEGG R01652; MetaNetX MNXR102180

13. leucine transaminase, EC 2.6.1.42
   2-oxoglutarate + L-leucine <=> 4-methyl-2-oxopentanoate + L-glutamate  (cytoplasm)
   Genes: BAT2
   Evidence: PMID 9748245
   KEGG R01090; MetaNetX MNXR96229

14. isoleucine transaminase, EC 2.6.1.42
   2-oxoglutarate + L-isoleucine <=> (S)-3-methyl-2-oxopentanoate + L-glutamate  (cytoplasm)
   Genes: BAT2
   Evidence: PMID 8798704
   KEGG R02199; MetaNetX MNXR96228

15. valine transaminase, EC 2.6.1.42
   2-oxoglutarate + L-valine <=> 3-methyl-2-oxobutanoate + L-glutamate  (cytoplasm)
   Genes: BAT2
   Evidence: PMID 9748245
   KEGG R01214; MetaNetX MNXR96230

16. 2-isopropylmalate synthase, EC 2.3.3.13
   3-methyl-2-oxobutanoate + acetyl-CoA + H2O => 2-isopropylmalate + CoA + H+  (cytoplasm)
   Genes: LEU4 or LEU9
   Evidence: PMID 6090272
   KEGG R01213; MetaNetX MNXR100879

17. acetolactate synthase, EC 2.2.1.6
   H+ + 2 pyruvate => 2-acetyllactic acid + CO2  (mitochondrion)
   Genes: (ILV6 and ILV2) or ILV2
   Evidence: PMID 8972574
   KEGG R00006; MetaNetX MNXR106335

18. acetohydroxy acid isomeroreductase, EC 1.1.1.86
   2-acetyllactic acid + H+ + NADPH => (R)-2,3-dihydroxy-3-methylbutanoate + NADP(+)  (mitochondrion)
   Genes: ILV5
   Evidence: PMID 8972574

19. dihydroxy-acid dehydratase (2,3-dihydroxy-3-methylbutanoate), EC 4.2.1.9
   (R)-2,3-dihydroxy-3-methylbutanoate => 3-methyl-2-oxobutanoate + H2O  (mitochondrion)
   Genes: ILV3
   Evidence: PMID 14576278
   KEGG R04441; MetaNetX MNXR97358

20. 3-Hydroxy-2-methylpropanoyl-CoA hydrolase, EC 3.1.2.4
   H2O + 3-hydroxy-2-methylpropanoyl-CoA => CoA + H+ + 3-hydroxy-2-methylpropanoate  (mitochondrion)
   Genes: EHD3
   KEGG R03352; MetaNetX MNXR108112
   Note: added after new annotation (PR #142) | rxnDirection curated (PR #227)

21. (S)-Methylmalonate semialdehyde:NAD+ oxidoreductase, EC 1.2.1.3
   H2O + NAD + (S)-Methylmalonate semialdehyde <=> 2 H+ + NADH + Methylmalonate  (cytoplasm)
   Genes: HFD1
   KEGG R03869; MetaNetX MNXR95762
   Note: added after new annotation (PR #142)

22. (2R,3S)-3-methylmalate:NAD+ oxidoreductase, EC 1.1.1.-, 1.1.1.85
   NAD + (2R,3S)-3-methylmalate => 2-oxobutanoate + CO2 + NADH  (cytoplasm)
   KEGG R00994; MetaNetX MNXR106779
   Note: metabolites observed in metabolomics data (PR #156)

Subsystem: Valine, leucine and isoleucine metabolism